# Cardiolipin Biosynthesis CL(18:2(9Z,12Z)/14:0/16:0/18:0) (SMP0656436)

Organism: Rattus norvegicus
Category: Metabolite Pathway / Metabolic
Propagated by homology from SMP0216643

## Summary
Cardiolipin (CL) is an important component of the inner mitochondrial membrane where it constitutes about 20% of the total lipid composition. It is essential for the optimal function of numerous enzymes that are involved in mitochondrial energy metabolism (Wikipedia). Cardiolipin biosynthesis occurs mainly in the mitochondria, but there also exists an alternative synthesis route for CDP-diacylglycerol that takes place in the endoplasmic reticulum. This second route may supplement this pathway. All membrane-localized enzymes are coloured dark green in the image. First, dihydroxyacetone phosphate (or glycerone phosphate) from glycolysis is used by the cytosolic enzyme glycerol-3-phosphate dehydrogenase [NAD(+)] to synthesize sn-glycerol 3-phosphate. Second, the mitochondrial outer membrane enzyme glycerol-3-phosphate acyltransferase esterifies an acyl-group to the sn-1 position of sn-glycerol 3-phosphate to form 1-acyl-sn-glycerol 3-phosphate (lysophosphatidic acid or LPA). Third, the enzyme 1-acyl-sn-glycerol-3-phosphate acyltransferase converts LPA into phosphatidic acid (PA or 1,2-diacyl-sn-glycerol 3-phosphate) by esterifying an acyl-group to the sn-2 position of the glycerol backbone. PA is then transferred to the inner mitochondrial membrane to continue cardiolipin synthesis. Fourth, magnesium-dependent phosphatidate cytidylyltransferase catalyzes the conversion of PA into CDP-diacylglycerol. Fifth, CDP-diacylglycerol--glycerol-3-phosphate 3-phosphatidyltransferase synthesizes phosphatidylglycerophosphate (PGP). Sixth, phosphatidylglycerophosphatase and protein-tyrosine phosphatase dephosphorylates PGP to form phosphatidylglycerol (PG). Last, cardiolipin synthase catalyzes the synthesis of cardiolipin by transferring a phosphatidyl group from a second CDP-diacylglycerol to PG. It requires a divalent metal cation cofactor.

## References
PMID 15057822, PMID 22673903, PMID 15489334, PMID 15632090